Glutathione metabolism - Paenarthrobacter sp. YJN-D
KEGG pathway payn00480
Organism: Paenarthrobacter sp. YJN-D (Prokaryotes > Bacteria > Actinomycetota > Paenarthrobacter)
Projected from a reference pathway through KEGG orthologs, so not all of it need apply to this organism.
Only part of this genome's gene assignments is listed here.
Class: Metabolism > Metabolism of other amino acids

Reactions
L-Glutamate => gamma-L-Glutamyl-L-cysteine. ATP + L-Glutamate + L-Cysteine <=> ADP + Orthophosphate + gamma-L-Glutamyl-L-cysteine (R00894, EC 6.3.2.2). Catalysed by glutamate---cysteine ligase / carboxylate-amine ligase: HMI60_05685, HMI60_13950, HMI60_17715.
5-Oxoproline => L-Glutamate. ATP + 5-Oxoproline + 2 H2O <=> ADP + Orthophosphate + L-Glutamate (R00251, EC 3.5.2.9). Catalysed by 5-oxoprolinase (ATP-hydrolysing) subunit A: HMI60_00285, HMI60_05870, HMI60_18925.
Glutathione => Glutathione disulfide. Hydrogen peroxide + 2 Glutathione <=> Glutathione disulfide + 2 H2O (R00274, EC 1.11.1.9). Catalysed by glutathione peroxidase: HMI60_07190.
Glutathione => Cys-Gly + L-Glutamate. Glutathione + H2O <=> Cys-Gly + L-Glutamate (R00494, EC 3.4.19.13). Catalysed by gamma-glutamyltranspeptidase / glutathione hydrolase: ggt (HMI60_16760).
Cys-Gly => Glycine + L-Cysteine. Cys-Gly + H2O <=> L-Cysteine + Glycine (R00899, EC 3.4.11.1, 3.4.11.2). Catalysed by leucyl aminopeptidase: HMI60_01400; aminopeptidase N: pepN (HMI60_03100), pepN (HMI60_04375).
Glutathione + L-Amino acid => (5-L-Glutamyl)-L-amino acid + Cys-Gly. Glutathione + L-Amino acid <=> Cys-Gly + (5-L-Glutamyl)-L-amino acid (R01262, EC 2.3.2.2). Catalysed by gamma-glutamyltranspeptidase / glutathione hydrolase: ggt.
R-S-Glutathione => R-S-Cysteinylglycine + L-Glutamate. R-S-Glutathione + H2O <=> R-S-Cysteinylglycine + L-Glutamate (R03916, EC 2.3.2.2). Catalysed by gamma-glutamyltranspeptidase / glutathione hydrolase: ggt.
R-S-Cysteinylglycine => S-Substituted L-cysteine + Glycine. R-S-Cysteinylglycine + H2O <=> S-Substituted L-cysteine + Glycine (R04951, EC 3.4.11.1, 3.4.11.2). Catalysed by leucyl aminopeptidase: HMI60_01400; aminopeptidase N: pepN.
NADP+ => NADPH. Isocitrate + NADP+ <=> 2-Oxoglutarate + CO2 + NADPH + H+ (R00267, EC 1.1.1.42). Catalysed by isocitrate dehydrogenase: HMI60_09860.
NADP+ => NADPH. 6-Phospho-D-gluconate + NADP+ <=> D-Ribulose 5-phosphate + CO2 + NADPH + H+ (R01528, EC 1.1.1.44). Catalysed by 6-phosphogluconate dehydrogenase: gnd (HMI60_00015), gndA (HMI60_04525).
NADP+ => NADPH. beta-D-Glucose 6-phosphate + NADP+ <=> D-Glucono-1,5-lactone 6-phosphate + NADPH + H+ (R02736, EC 1.1.1.363, 1.1.1.49). Catalysed by glucose-6-phosphate 1-dehydrogenase: HMI60_02890, HMI60_04725.
